Cardiolipin Biosynthesis CL(a-13:0/i-14:0/i-14:0/i-17:0)[rac] (PW524345)

Organism: Mus musculus
Category: Metabolic
Propagated by homology from PW398284

Description:
Cardiolipin (CL) is an important component of the inner mitochondrial membrane where it constitutes about 20% of the total lipid composition. It is essential for the optimal function of numerous enzymes that are involved in mitochondrial energy metabolism (Wikipedia). Cardiolipin biosynthesis occurs mainly in the mitochondria, but there also exists an alternative synthesis route for CDP-diacylglycerol that takes place in the endoplasmic reticulum. This second route may supplement this pathway. All membrane-localized enzymes are coloured dark green in the image. First, dihydroxyacetone phosphate (or glycerone phosphate) from glycolysis is used by the cytosolic enzyme glycerol-3-phosphate dehydrogenase [NAD(+)] to synthesize sn-glycerol 3-phosphate. Second, the mitochondrial outer membrane enzyme glycerol-3-phosphate acyltransferase esterifies an acyl-group to the sn-1 position of sn-glycerol 3-phosphate to form 1-acyl-sn-glycerol 3-phosphate (lysophosphatidic acid or LPA). Third, the enzyme 1-acyl-sn-glycerol-3-phosphate acyltransferase converts LPA into phosphatidic acid (PA or 1,2-diacyl-sn-glycerol 3-phosphate) by esterifying an acyl-group to the sn-2 position of the glycerol backbone. PA is then transferred to the inner mitochondrial membrane to continue cardiolipin synthesis. Fourth, magnesium-dependent phosphatidate cytidylyltransferase catalyzes the conversion of PA into CDP-diacylglycerol. Fifth, CDP-diacylglycerol--glycerol-3-phosphate 3-phosphatidyltransferase synthesizes phosphatidylglycerophosphate (PGP). Sixth, phosphatidylglycerophosphatase and protein-tyrosine phosphatase dephosphorylates PGP to form phosphatidylglycerol (PG). Last, cardiolipin synthase catalyzes the synthesis of cardiolipin by transferring a phosphatidyl group from a second CDP-diacylglycerol to PG. It requires a divalent metal cation cofactor.

Proteins:
Glycerol-3-phosphate dehydrogenase [NAD(+)], cytoplasmic (Gpd1, P13707); Glycerol-3-phosphate dehydrogenase [NAD(+)], cytoplasmic (Gpd1, Q5DTS5); 1-Acyl-sn-glycerol-3-phosphate acyltransferase epsilon (Agpat5, Q9D1E8); 1-acyl-sn-glycerol-3-phosphate acyltransferase epsilon (Agpat5, Q8CGN6); Phosphatidate cytidylyltransferase 2 (Cds2, Q99L43); Phosphatidate cytidylyltransferase 2 (Cds2, Q6NSU1); CDP-diacylglycerol--glycerol-3-phosphate 3-phosphatidyltransferase, mitochondrial (Pgs1, Q8BHF7); CDP-diacylglycerol--glycerol-3-phosphate 3-phosphatidyltransferase, mitochondrial (Pgs1, Q8R4R7); Phosphatidylglycerophosphatase and protein-tyrosine phosphatase 1 (Ptpmt1, Q66GT5); Phosphatidylglycerophosphatase and protein-tyrosine phosphatase 1 (Ptpmt1, Q9D622); Glycerol-3-phosphate acyltransferase; Cardiolipin synthase

Genes in the diagram:
Gpam, Crls1

Metabolites:
Anteisotridecanoyl-CoA; CDP-DG(a-13:0/i-14:0); CDP-DG(i-14:0/i-17:0); Coenzyme A; Cytidine monophosphate; Cytidine triphosphate; Dihydroxyacetone phosphate; Glycerol 3-phosphate; Hydrogen Ion; Isotetradecanoyl-CoA; LysoPA(a-13:0/0:0); NAD; NADH; PA(a-13:0/i-14:0); PG(16:0/16:0); PGP(a-13:0/i-14:0); Phosphate; Pyrophosphate; Water

Reactions among these elements:
1. Dihydroxyacetone phosphate + NADH => Glycerol 3-phosphate + NAD; enzyme: Glycerol-3-phosphate dehydrogenase [NAD(+)], cytoplasmic (Gpd1)
2. Anteisotridecanoyl-CoA + Glycerol 3-phosphate => Coenzyme A + LysoPA(a-13:0/0:0); enzyme: Glycerol-3-phosphate acyltransferase
3. LysoPA(a-13:0/0:0) + Isotetradecanoyl-CoA => PA(a-13:0/i-14:0) + Coenzyme A; enzyme: 1-Acyl-sn-glycerol-3-phosphate acyltransferase epsilon
4. Cytidine triphosphate + PA(a-13:0/i-14:0) => Pyrophosphate + CDP-DG(a-13:0/i-14:0); enzyme: Phosphatidate cytidylyltransferase 2
5. CDP-DG(a-13:0/i-14:0) + Glycerol 3-phosphate => PGP(a-13:0/i-14:0) + Cytidine monophosphate; enzyme: CDP-diacylglycerol--glycerol-3-phosphate 3-phosphatidyltransferase, mitochondrial